One subsystem of ecModel_batch (SysBioChalmers/EnzymeConstrained_humanModels), a genome-scale metabolic model of Homo sapiens: 30 reactions and 12 genes.

1. HMR_0545
   0.0001 (10Z)-heptadecenoyl-CoA + 0.0001 (11Z)-docosenoyl-CoA + 0.0001 (11Z)-eicosenoyl-CoA + 0.0001 (11Z,14Z)-eicosadienoyl-CoA + 0.0001 (11Z,14Z,17Z)-eicosatrienoyl-CoA + 0.0001 (13Z)-docosenoyl-CoA + 0.0001 (13Z)-eicosenoyl-CoA + 0.0001 (13Z)-octadecenoyl-CoA + 0.0001 (13Z,16Z)-docosadienoyl-CoA + 0.0001 (15Z)-tetracosenoyl-CoA + 0.0008 (4Z,7Z,10Z,13Z,16Z)-docosapentaenoyl-CoA + 0.0268 (4Z,7Z,10Z,13Z,16Z,19Z)-docosahexaenoyl-CoA + 0.0001 (5Z,8Z,11Z)-eicosatrienoyl-CoA + 0.0068 (5Z,8Z,11Z,14Z,17Z)-eicosapentaenoyl-CoA + 0.0001 (6Z,9Z)-octadecadienoyl-CoA + 0.0024 (6Z,9Z,12Z,15Z)-octadecatetraenoyl-CoA + 0.0001 (6Z,9Z,12Z,15Z,18Z)-tetracosapentaenoyl-CoA + 0.0001 (6Z,9Z,12Z,15Z,18Z,21Z)-tetracosahexaenoyl-CoA + 0.0001 (7Z)-octadecenoyl-CoA + 0.0001 (7Z)-tetradecenoyl-CoA + 0.0008 (7Z,10Z,13Z,16Z)-docosatetraenoyl-CoA + 0.0053 (7Z,10Z,13Z,16Z,19Z)-docosapentaenoyl-CoA + 0.0001 (8Z,11Z)-eicosadienoyl-CoA + 0.0001 (8Z,11Z,14Z,17Z)-eicosatetraenoyl-CoA + 0.0001 (9E)-octadecenoyl-CoA + 0.0001 (9E)-tetradecenoyl-CoA + 0.0001 (9Z,12Z,15Z,18Z)-tetracosatetraenoyl-CoA + 0.0001 (9Z,12Z,15Z,18Z,21Z)-tetracosapentaenoyl-CoA + 0.0001 10,13,16,19-docosatetraenoyl-CoA + 0.0001 10,13,16-docosatrienoyl-CoA + 0.0001 12,15,18,21-tetracosatetraenoyl-CoA + 0.0001 13,16,19-docosatrienoyl-CoA + 0.0001 5-tetradecenoyl-CoA + 0.0288 7-hexadecenoyl-CoA + 0.0001 9-eicosenoyl-CoA + 0.0001 9-heptadecenoyl-CoA + 0.0544 arachidonyl-CoA + 0.0241 cis-vaccenoyl-CoA + 0.0091 dihomo-gamma-linolenoyl-CoA + 0.0001 docosanoyl-CoA + 0.0001 eicosanoyl-CoA + 0.0048 gamma-linolenoyl-CoA + 0.0001 heneicosanoyl-CoA + 0.0001 heptadecanoyl-CoA + 0.0001 hexacosanoyl-CoA + 0.0001 hexacosenoyl-CoA + 0.0001 lauroyl-CoA + 0.0031 linolenoyl-CoA + 0.16 linoleoyl-CoA + 0.0174 myristoyl-CoA + 0.0001 nonadecanoyl-CoA + 0.2632 oleoyl-CoA + 0.0001 palmitoleoyl-CoA + 0.27 palmitoyl-CoA + 0.0001 pentadecanoyl-CoA + 0.118 stearoyl-CoA + 0.0001 tetracosanoyl-CoA + 0.0001 tricosanoyl-CoA + 0.0001 tridecanoyl-CoA => acyl-CoA-CL pool  (cytosol)

2. HMR_0546
   0.0001 (10Z)-heptadecenoyl-CoA + 0.0001 (11Z)-docosenoyl-CoA + 0.0001 (11Z)-eicosenoyl-CoA + 0.0001 (11Z,14Z)-eicosadienoyl-CoA + 0.0001 (11Z,14Z,17Z)-eicosatrienoyl-CoA + 0.0001 (13Z)-docosenoyl-CoA + 0.0001 (13Z)-eicosenoyl-CoA + 0.0001 (13Z)-octadecenoyl-CoA + 0.0001 (13Z,16Z)-docosadienoyl-CoA + 0.0001 (15Z)-tetracosenoyl-CoA + 0.0016 (4Z,7Z,10Z,13Z,16Z)-docosapentaenoyl-CoA + 0.0081 (4Z,7Z,10Z,13Z,16Z,19Z)-docosahexaenoyl-CoA + 0.0001 (5Z,8Z,11Z)-eicosatrienoyl-CoA + 0.0003 (5Z,8Z,11Z,14Z,17Z)-eicosapentaenoyl-CoA + 0.0001 (6Z,9Z)-octadecadienoyl-CoA + 0.0025 (6Z,9Z,12Z,15Z)-octadecatetraenoyl-CoA + 0.0001 (6Z,9Z,12Z,15Z,18Z)-tetracosapentaenoyl-CoA + 0.0001 (6Z,9Z,12Z,15Z,18Z,21Z)-tetracosahexaenoyl-CoA + 0.0001 (7Z)-octadecenoyl-CoA + 0.0001 (7Z)-tetradecenoyl-CoA + 0.0032 (7Z,10Z,13Z,16Z)-docosatetraenoyl-CoA + 0.0018 (7Z,10Z,13Z,16Z,19Z)-docosapentaenoyl-CoA + 0.0001 (8Z,11Z)-eicosadienoyl-CoA + 0.0001 (8Z,11Z,14Z,17Z)-eicosatetraenoyl-CoA + 0.0001 (9E)-octadecenoyl-CoA + 0.0001 (9E)-tetradecenoyl-CoA + 0.0001 (9Z,12Z,15Z,18Z)-tetracosatetraenoyl-CoA + 0.0001 (9Z,12Z,15Z,18Z,21Z)-tetracosapentaenoyl-CoA + 0.0001 10,13,16,19-docosatetraenoyl-CoA + 0.0001 10,13,16-docosatrienoyl-CoA + 0.0001 12,15,18,21-tetracosatetraenoyl-CoA + 0.0001 13,16,19-docosatrienoyl-CoA + 0.0001 5-tetradecenoyl-CoA + 0.0229 7-hexadecenoyl-CoA + 0.0001 9-eicosenoyl-CoA + 0.0001 9-heptadecenoyl-CoA + 0.0521 arachidonyl-CoA + 0.0217 cis-vaccenoyl-CoA + 0.0023 dihomo-gamma-linolenoyl-CoA + 0.0001 docosanoyl-CoA + 0.0001 eicosanoyl-CoA + 0.003 gamma-linolenoyl-CoA + 0.0001 heneicosanoyl-CoA + 0.0001 heptadecanoyl-CoA + 0.0001 hexacosanoyl-CoA + 0.0001 hexacosenoyl-CoA + 0.0001 lauroyl-CoA + 0.0119 linolenoyl-CoA + 0.281 linoleoyl-CoA + 0.0024 myristoyl-CoA + 0.0001 nonadecanoyl-CoA + 0.4226 oleoyl-CoA + 0.0001 palmitoleoyl-CoA + 0.12 palmitoyl-CoA + 0.0001 pentadecanoyl-CoA + 0.0384 stearoyl-CoA + 0.0001 tetracosanoyl-CoA + 0.0001 tricosanoyl-CoA + 0.0001 tridecanoyl-CoA => acyl-CoA-LD-TG2 pool  (cytosol)

3. HMR_0547
   0.0001 (10Z)-heptadecenoyl-CoA + 0.0001 (11Z)-docosenoyl-CoA + 0.0001 (11Z)-eicosenoyl-CoA + 0.0001 (11Z,14Z)-eicosadienoyl-CoA + 0.0001 (11Z,14Z,17Z)-eicosatrienoyl-CoA + 0.0001 (13Z)-docosenoyl-CoA + 0.0001 (13Z)-eicosenoyl-CoA + 0.0001 (13Z)-octadecenoyl-CoA + 0.0001 (13Z,16Z)-docosadienoyl-CoA + 0.0001 (15Z)-tetracosenoyl-CoA + 0.0011 (4Z,7Z,10Z,13Z,16Z)-docosapentaenoyl-CoA + 0.0221 (4Z,7Z,10Z,13Z,16Z,19Z)-docosahexaenoyl-CoA + 0.0001 (5Z,8Z,11Z)-eicosatrienoyl-CoA + 0.0035 (5Z,8Z,11Z,14Z,17Z)-eicosapentaenoyl-CoA + 0.0001 (6Z,9Z)-octadecadienoyl-CoA + 0.0026 (6Z,9Z,12Z,15Z)-octadecatetraenoyl-CoA + 0.0001 (6Z,9Z,12Z,15Z,18Z)-tetracosapentaenoyl-CoA + 0.0001 (6Z,9Z,12Z,15Z,18Z,21Z)-tetracosahexaenoyl-CoA + 0.0001 (7Z)-octadecenoyl-CoA + 0.0001 (7Z)-tetradecenoyl-CoA + 0.0022 (7Z,10Z,13Z,16Z)-docosatetraenoyl-CoA + 0.0038 (7Z,10Z,13Z,16Z,19Z)-docosapentaenoyl-CoA + 0.0001 (8Z,11Z)-eicosadienoyl-CoA + 0.0001 (8Z,11Z,14Z,17Z)-eicosatetraenoyl-CoA + 0.0001 (9E)-octadecenoyl-CoA + 0.0001 (9E)-tetradecenoyl-CoA + 0.0001 (9Z,12Z,15Z,18Z)-tetracosatetraenoyl-CoA + 0.0001 (9Z,12Z,15Z,18Z,21Z)-tetracosapentaenoyl-CoA + 0.0001 10,13,16,19-docosatetraenoyl-CoA + 0.0001 10,13,16-docosatrienoyl-CoA + 0.0001 12,15,18,21-tetracosatetraenoyl-CoA + 0.0001 13,16,19-docosatrienoyl-CoA + 0.0001 5-tetradecenoyl-CoA + 0.014 7-hexadecenoyl-CoA + 0.0001 9-eicosenoyl-CoA + 0.0001 9-heptadecenoyl-CoA + 0.0264 arachidonyl-CoA + 0.0194 cis-vaccenoyl-CoA + 0.0141 dihomo-gamma-linolenoyl-CoA + 0.0001 docosanoyl-CoA + 0.0001 eicosanoyl-CoA + 0.0081 gamma-linolenoyl-CoA + 0.0001 heneicosanoyl-CoA + 0.0001 heptadecanoyl-CoA + 0.0001 hexacosanoyl-CoA + 0.0001 hexacosenoyl-CoA + 0.0001 lauroyl-CoA + 0.0023 linolenoyl-CoA + 0.278 linoleoyl-CoA + 0.003 myristoyl-CoA + 0.0001 nonadecanoyl-CoA + 0.4519 oleoyl-CoA + 0.0001 palmitoleoyl-CoA + 0.0849 palmitoyl-CoA + 0.0001 pentadecanoyl-CoA + 0.0584 stearoyl-CoA + 0.0001 tetracosanoyl-CoA + 0.0001 tricosanoyl-CoA + 0.0001 tridecanoyl-CoA => acyl-CoA-LD-TG3 pool  (cytosol)

4. HMR_0548
   0.0005 (10Z)-heptadecenoyl-CoA + 0.0005 (11Z)-docosenoyl-CoA + 0.0005 (11Z)-eicosenoyl-CoA + 0.0005 (11Z,14Z)-eicosadienoyl-CoA + 0.0005 (11Z,14Z,17Z)-eicosatrienoyl-CoA + 0.0005 (13Z)-docosenoyl-CoA + 0.0005 (13Z)-eicosenoyl-CoA + 0.0005 (13Z)-octadecenoyl-CoA + 0.0005 (13Z,16Z)-docosadienoyl-CoA + 0.0005 (15Z)-tetracosenoyl-CoA + 0.0039 (4Z,7Z,10Z,13Z,16Z)-docosapentaenoyl-CoA + 0.0252 (4Z,7Z,10Z,13Z,16Z,19Z)-docosahexaenoyl-CoA + 0.0005 (5Z,8Z,11Z)-eicosatrienoyl-CoA + 0.0109 (5Z,8Z,11Z,14Z,17Z)-eicosapentaenoyl-CoA + 0.0005 (6Z,9Z)-octadecadienoyl-CoA + 0.0026 (6Z,9Z,12Z,15Z)-octadecatetraenoyl-CoA + 0.0005 (6Z,9Z,12Z,15Z,18Z)-tetracosapentaenoyl-CoA + 0.0005 (6Z,9Z,12Z,15Z,18Z,21Z)-tetracosahexaenoyl-CoA + 0.0005 (7Z)-octadecenoyl-CoA + 0.0005 (7Z)-tetradecenoyl-CoA + 0.0011 (7Z,10Z,13Z,16Z)-docosatetraenoyl-CoA + 0.0056 (7Z,10Z,13Z,16Z,19Z)-docosapentaenoyl-CoA + 0.0005 (8Z,11Z)-eicosadienoyl-CoA + 0.0178 (8Z,11Z,14Z,17Z)-eicosatetraenoyl-CoA + 0.0005 (9E)-octadecenoyl-CoA + 0.0005 (9E)-tetradecenoyl-CoA + 0.0005 (9Z,12Z,15Z,18Z)-tetracosatetraenoyl-CoA + 0.0005 (9Z,12Z,15Z,18Z,21Z)-tetracosapentaenoyl-CoA + 0.0005 10,13,16,19-docosatetraenoyl-CoA + 0.0005 10,13,16-docosatrienoyl-CoA + 0.0005 12,15,18,21-tetracosatetraenoyl-CoA + 0.0005 13,16,19-docosatrienoyl-CoA + 0.0005 5-tetradecenoyl-CoA + 0.0105 7-hexadecenoyl-CoA + 0.0005 9-eicosenoyl-CoA + 0.0005 9-heptadecenoyl-CoA + 0.0709 arachidonyl-CoA + 0.0271 cis-vaccenoyl-CoA + 0.0228 dihomo-gamma-linolenoyl-CoA + 0.0005 docosanoyl-CoA + 0.0005 eicosanoyl-CoA + 0.0036 gamma-linolenoyl-CoA + 0.0005 heneicosanoyl-CoA + 0.0005 heptadecanoyl-CoA + 0.0005 hexacosanoyl-CoA + 0.0005 hexacosenoyl-CoA + 0.0005 lauroyl-CoA + 0.0047 linolenoyl-CoA + 0.2479 linoleoyl-CoA + 0.0054 myristoyl-CoA + 0.0005 nonadecanoyl-CoA + 0.1143 oleoyl-CoA + 0.0005 palmitoleoyl-CoA + 0.2781 palmitoyl-CoA + 0.0005 pentadecanoyl-CoA + 0.1271 stearoyl-CoA + 0.0005 tetracosanoyl-CoA + 0.0005 tricosanoyl-CoA + 0.0005 tridecanoyl-CoA => acyl-CoA-LD-PC pool  (cytosol)

5. HMR_0549
   0.0005 (10Z)-heptadecenoyl-CoA + 0.0005 (11Z)-docosenoyl-CoA + 0.0005 (11Z)-eicosenoyl-CoA + 0.0005 (11Z,14Z)-eicosadienoyl-CoA + 0.0005 (11Z,14Z,17Z)-eicosatrienoyl-CoA + 0.0005 (13Z)-docosenoyl-CoA + 0.0005 (13Z)-eicosenoyl-CoA + 0.0005 (13Z)-octadecenoyl-CoA + 0.0005 (13Z,16Z)-docosadienoyl-CoA + 0.0005 (15Z)-tetracosenoyl-CoA + 0.0052 (4Z,7Z,10Z,13Z,16Z)-docosapentaenoyl-CoA + 0.0459 (4Z,7Z,10Z,13Z,16Z,19Z)-docosahexaenoyl-CoA + 0.0005 (5Z,8Z,11Z)-eicosatrienoyl-CoA + 0.0221 (5Z,8Z,11Z,14Z,17Z)-eicosapentaenoyl-CoA + 0.0005 (6Z,9Z)-octadecadienoyl-CoA + 0.0025 (6Z,9Z,12Z,15Z)-octadecatetraenoyl-CoA + 0.0005 (6Z,9Z,12Z,15Z,18Z)-tetracosapentaenoyl-CoA + 0.0005 (6Z,9Z,12Z,15Z,18Z,21Z)-tetracosahexaenoyl-CoA + 0.0005 (7Z)-octadecenoyl-CoA + 0.0005 (7Z)-tetradecenoyl-CoA + 0.0007 (7Z,10Z,13Z,16Z)-docosatetraenoyl-CoA + 0.0067 (7Z,10Z,13Z,16Z,19Z)-docosapentaenoyl-CoA + 0.0005 (8Z,11Z)-eicosadienoyl-CoA + 0.0163 (8Z,11Z,14Z,17Z)-eicosatetraenoyl-CoA + 0.0005 (9E)-octadecenoyl-CoA + 0.0005 (9E)-tetradecenoyl-CoA + 0.0005 (9Z,12Z,15Z,18Z)-tetracosatetraenoyl-CoA + 0.0005 (9Z,12Z,15Z,18Z,21Z)-tetracosapentaenoyl-CoA + 0.0005 10,13,16,19-docosatetraenoyl-CoA + 0.0005 10,13,16-docosatrienoyl-CoA + 0.0005 12,15,18,21-tetracosatetraenoyl-CoA + 0.0005 13,16,19-docosatrienoyl-CoA + 0.0005 5-tetradecenoyl-CoA + 0.0327 7-hexadecenoyl-CoA + 0.0005 9-eicosenoyl-CoA + 0.0005 9-heptadecenoyl-CoA + 0.2125 arachidonyl-CoA + 0.0285 cis-vaccenoyl-CoA + 0.0411 dihomo-gamma-linolenoyl-CoA + 0.0005 docosanoyl-CoA + 0.0005 eicosanoyl-CoA + 0.0011 gamma-linolenoyl-CoA + 0.0005 heneicosanoyl-CoA + 0.0005 heptadecanoyl-CoA + 0.0005 hexacosanoyl-CoA + 0.0005 hexacosenoyl-CoA + 0.0005 lauroyl-CoA + 0.0166 linolenoyl-CoA + 0.1312 linoleoyl-CoA + 0.0319 myristoyl-CoA + 0.0005 nonadecanoyl-CoA + 0.0619 oleoyl-CoA + 0.0005 palmitoleoyl-CoA + 0.1243 palmitoyl-CoA + 0.0005 pentadecanoyl-CoA + 0.1983 stearoyl-CoA + 0.0005 tetracosanoyl-CoA + 0.0005 tricosanoyl-CoA + 0.0005 tridecanoyl-CoA => acyl-CoA-LD-PE pool  (cytosol)

6. HMR_0550
   0.0005 (10Z)-heptadecenoyl-CoA + 0.0005 (11Z)-docosenoyl-CoA + 0.0005 (11Z)-eicosenoyl-CoA + 0.0005 (11Z,14Z)-eicosadienoyl-CoA + 0.0005 (11Z,14Z,17Z)-eicosatrienoyl-CoA + 0.0005 (13Z)-docosenoyl-CoA + 0.0005 (13Z)-eicosenoyl-CoA + 0.0005 (13Z)-octadecenoyl-CoA + 0.0005 (13Z,16Z)-docosadienoyl-CoA + 0.0005 (15Z)-tetracosenoyl-CoA + 0.0055 (4Z,7Z,10Z,13Z,16Z)-docosapentaenoyl-CoA + 0.0931 (4Z,7Z,10Z,13Z,16Z,19Z)-docosahexaenoyl-CoA + 0.0005 (5Z,8Z,11Z)-eicosatrienoyl-CoA + 0.0286 (5Z,8Z,11Z,14Z,17Z)-eicosapentaenoyl-CoA + 0.0005 (6Z,9Z)-octadecadienoyl-CoA + 0.0025 (6Z,9Z,12Z,15Z)-octadecatetraenoyl-CoA + 0.0005 (6Z,9Z,12Z,15Z,18Z)-tetracosapentaenoyl-CoA + 0.0005 (6Z,9Z,12Z,15Z,18Z,21Z)-tetracosahexaenoyl-CoA + 0.0005 (7Z)-octadecenoyl-CoA + 0.0005 (7Z)-tetradecenoyl-CoA + 0.0043 (7Z,10Z,13Z,16Z)-docosatetraenoyl-CoA + 0.0329 (7Z,10Z,13Z,16Z,19Z)-docosapentaenoyl-CoA + 0.0005 (8Z,11Z)-eicosadienoyl-CoA + 0.0174 (8Z,11Z,14Z,17Z)-eicosatetraenoyl-CoA + 0.0005 (9E)-octadecenoyl-CoA + 0.0005 (9E)-tetradecenoyl-CoA + 0.0005 (9Z,12Z,15Z,18Z)-tetracosatetraenoyl-CoA + 0.0005 (9Z,12Z,15Z,18Z,21Z)-tetracosapentaenoyl-CoA + 0.0005 10,13,16,19-docosatetraenoyl-CoA + 0.0005 10,13,16-docosatrienoyl-CoA + 0.0005 12,15,18,21-tetracosatetraenoyl-CoA + 0.0005 13,16,19-docosatrienoyl-CoA + 0.0005 5-tetradecenoyl-CoA + 0.0058 7-hexadecenoyl-CoA + 0.0005 9-eicosenoyl-CoA + 0.0005 9-heptadecenoyl-CoA + 0.2005 arachidonyl-CoA + 0.0131 cis-vaccenoyl-CoA + 0.0089 dihomo-gamma-linolenoyl-CoA + 0.0005 docosanoyl-CoA + 0.0005 eicosanoyl-CoA + 0.0011 gamma-linolenoyl-CoA + 0.0005 heneicosanoyl-CoA + 0.0005 heptadecanoyl-CoA + 0.0005 hexacosanoyl-CoA + 0.0005 hexacosenoyl-CoA + 0.0005 lauroyl-CoA + 0.0035 linolenoyl-CoA + 0.0177 linoleoyl-CoA + 0.0055 myristoyl-CoA + 0.0005 nonadecanoyl-CoA + 0.0323 oleoyl-CoA + 0.0005 palmitoleoyl-CoA + 0.0337 palmitoyl-CoA + 0.0005 pentadecanoyl-CoA + 0.4731 stearoyl-CoA + 0.0005 tetracosanoyl-CoA + 0.0005 tricosanoyl-CoA + 0.0005 tridecanoyl-CoA => acyl-CoA-LD-PS pool  (cytosol)

7. HMR_0551
   0.0005 (10Z)-heptadecenoyl-CoA + 0.0005 (11Z)-docosenoyl-CoA + 0.0005 (11Z)-eicosenoyl-CoA + 0.0005 (11Z,14Z)-eicosadienoyl-CoA + 0.0005 (11Z,14Z,17Z)-eicosatrienoyl-CoA + 0.0005 (13Z)-docosenoyl-CoA + 0.0005 (13Z)-eicosenoyl-CoA + 0.0005 (13Z)-octadecenoyl-CoA + 0.0005 (13Z,16Z)-docosadienoyl-CoA + 0.0005 (15Z)-tetracosenoyl-CoA + 0.0124 (4Z,7Z,10Z,13Z,16Z)-docosapentaenoyl-CoA + 0.0269 (4Z,7Z,10Z,13Z,16Z,19Z)-docosahexaenoyl-CoA + 0.0005 (5Z,8Z,11Z)-eicosatrienoyl-CoA + 0.0043 (5Z,8Z,11Z,14Z,17Z)-eicosapentaenoyl-CoA + 0.0005 (6Z,9Z)-octadecadienoyl-CoA + 0.0027 (6Z,9Z,12Z,15Z)-octadecatetraenoyl-CoA + 0.0005 (6Z,9Z,12Z,15Z,18Z)-tetracosapentaenoyl-CoA + 0.0005 (6Z,9Z,12Z,15Z,18Z,21Z)-tetracosahexaenoyl-CoA + 0.0005 (7Z)-octadecenoyl-CoA + 0.0005 (7Z)-tetradecenoyl-CoA + 0.0031 (7Z,10Z,13Z,16Z)-docosatetraenoyl-CoA + 0.0101 (7Z,10Z,13Z,16Z,19Z)-docosapentaenoyl-CoA + 0.0005 (8Z,11Z)-eicosadienoyl-CoA + 0.0179 (8Z,11Z,14Z,17Z)-eicosatetraenoyl-CoA + 0.0005 (9E)-octadecenoyl-CoA + 0.0005 (9E)-tetradecenoyl-CoA + 0.0005 (9Z,12Z,15Z,18Z)-tetracosatetraenoyl-CoA + 0.0005 (9Z,12Z,15Z,18Z,21Z)-tetracosapentaenoyl-CoA + 0.0005 10,13,16,19-docosatetraenoyl-CoA + 0.0005 10,13,16-docosatrienoyl-CoA + 0.0005 12,15,18,21-tetracosatetraenoyl-CoA + 0.0005 13,16,19-docosatrienoyl-CoA + 0.0005 5-tetradecenoyl-CoA + 0.0053 7-hexadecenoyl-CoA + 0.0005 9-eicosenoyl-CoA + 0.0005 9-heptadecenoyl-CoA + 0.2118 arachidonyl-CoA + 0.0266 cis-vaccenoyl-CoA + 0.0228 dihomo-gamma-linolenoyl-CoA + 0.0005 docosanoyl-CoA + 0.0005 eicosanoyl-CoA + 0.0012 gamma-linolenoyl-CoA + 0.0005 heneicosanoyl-CoA + 0.0005 heptadecanoyl-CoA + 0.0005 hexacosanoyl-CoA + 0.0005 hexacosenoyl-CoA + 0.0005 lauroyl-CoA + 0.0019 linolenoyl-CoA + 0.0678 linoleoyl-CoA + 0.0056 myristoyl-CoA + 0.0005 nonadecanoyl-CoA + 0.136 oleoyl-CoA + 0.0005 palmitoleoyl-CoA + 0.0678 palmitoyl-CoA + 0.0005 pentadecanoyl-CoA + 0.3553 stearoyl-CoA + 0.0005 tetracosanoyl-CoA + 0.0005 tricosanoyl-CoA + 0.0005 tridecanoyl-CoA => acyl-CoA-LD-PI pool  (cytosol)

8. HMR_0553
   0.0001 (10Z)-heptadecenoyl-CoA + 0.0001 (11Z)-docosenoyl-CoA + 0.0001 (11Z)-eicosenoyl-CoA + 0.0001 (11Z,14Z)-eicosadienoyl-CoA + 0.0001 (11Z,14Z,17Z)-eicosatrienoyl-CoA + 0.0001 (13Z)-docosenoyl-CoA + 0.0001 (13Z)-eicosenoyl-CoA + 0.0001 (13Z)-octadecenoyl-CoA + 0.0001 (13Z,16Z)-docosadienoyl-CoA + 0.0001 (15Z)-tetracosenoyl-CoA + 0.0016 (4Z,7Z,10Z,13Z,16Z)-docosapentaenoyl-CoA + 0.0081 (4Z,7Z,10Z,13Z,16Z,19Z)-docosahexaenoyl-CoA + 0.0001 (5Z,8Z,11Z)-eicosatrienoyl-CoA + 0.0003 (5Z,8Z,11Z,14Z,17Z)-eicosapentaenoyl-CoA + 0.0001 (6Z,9Z)-octadecadienoyl-CoA + 0.0025 (6Z,9Z,12Z,15Z)-octadecatetraenoyl-CoA + 0.0001 (6Z,9Z,12Z,15Z,18Z)-tetracosapentaenoyl-CoA + 0.0001 (6Z,9Z,12Z,15Z,18Z,21Z)-tetracosahexaenoyl-CoA + 0.0001 (7Z)-octadecenoyl-CoA + 0.0001 (7Z)-tetradecenoyl-CoA + 0.0032 (7Z,10Z,13Z,16Z)-docosatetraenoyl-CoA + 0.0018 (7Z,10Z,13Z,16Z,19Z)-docosapentaenoyl-CoA + 0.0001 (8Z,11Z)-eicosadienoyl-CoA + 0.0001 (8Z,11Z,14Z,17Z)-eicosatetraenoyl-CoA + 0.0001 (9E)-octadecenoyl-CoA + 0.0001 (9E)-tetradecenoyl-CoA + 0.0001 (9Z,12Z,15Z,18Z)-tetracosatetraenoyl-CoA + 0.0001 (9Z,12Z,15Z,18Z,21Z)-tetracosapentaenoyl-CoA + 0.0001 10,13,16,19-docosatetraenoyl-CoA + 0.0001 10,13,16-docosatrienoyl-CoA + 0.0001 12,15,18,21-tetracosatetraenoyl-CoA + 0.0001 13,16,19-docosatrienoyl-CoA + 0.0001 5-tetradecenoyl-CoA + 0.0229 7-hexadecenoyl-CoA + 0.0001 9-eicosenoyl-CoA + 0.0001 9-heptadecenoyl-CoA + 0.0521 arachidonyl-CoA + 0.0217 cis-vaccenoyl-CoA + 0.0023 dihomo-gamma-linolenoyl-CoA + 0.0001 docosanoyl-CoA + 0.0001 eicosanoyl-CoA + 0.003 gamma-linolenoyl-CoA + 0.0001 heneicosanoyl-CoA + 0.0001 heptadecanoyl-CoA + 0.0001 hexacosanoyl-CoA + 0.0001 hexacosenoyl-CoA + 0.0001 lauroyl-CoA + 0.0119 linolenoyl-CoA + 0.281 linoleoyl-CoA + 0.0024 myristoyl-CoA + 0.0001 nonadecanoyl-CoA + 0.4226 oleoyl-CoA + 0.0001 palmitoleoyl-CoA + 0.12 palmitoyl-CoA + 0.0001 pentadecanoyl-CoA + 0.0384 stearoyl-CoA + 0.0001 tetracosanoyl-CoA + 0.0001 tricosanoyl-CoA + 0.0001 tridecanoyl-CoA => acyl-CoA-bile-PC pool  (cytosol)

9. HMR_0559
   0.0005 1-acylglycerol-3P-10,13,16,19-doco + 0.0005 1-acylglycerol-3P-10,13,16-docosa + 0.0005 1-acylglycerol-3P-10-heptade + 0.0005 1-acylglycerol-3P-11,14,17-eico + 0.0005 1-acylglycerol-3P-11,14-eicosa + 0.0005 1-acylglycerol-3P-11-docose + 0.0005 1-acylglycerol-3P-11-eico + 0.0005 1-acylglycerol-3P-12,15,18,21-tetra + 0.0005 1-acylglycerol-3P-13,16,19-doco + 0.0005 1-acylglycerol-3P-13,16-docosa + 0.0005 1-acylglycerol-3P-13-docose + 0.0005 1-acylglycerol-3P-13-eicose + 0.0005 1-acylglycerol-3P-13-octade + 0.0005 1-acylglycerol-3P-15-tetra + 0.0269 1-acylglycerol-3P-4,7,10,13,16,19-doco + 0.0124 1-acylglycerol-3P-4,7,10,13,16-docosa + 0.0043 1-acylglycerol-3P-5,8,11,14,17-eico + 0.0005 1-acylglycerol-3P-5,8,11-eico + 0.0005 1-acylglycerol-3P-5-tetrade + 0.0005 1-acylglycerol-3P-6,9,12,15,18,21-tetra + 0.0005 1-acylglycerol-3P-6,9,12,15,18-tetraco + 0.0027 1-acylglycerol-3P-6,9,12,15-octa + 0.0005 1-acylglycerol-3P-6,9-octa + 0.0101 1-acylglycerol-3P-7,10,13,16,19-docosa + 0.0031 1-acylglycerol-3P-7,10,13,16-docosa + 0.0053 1-acylglycerol-3P-7-hexade + 0.0005 1-acylglycerol-3P-7-octade + 0.0005 1-acylglycerol-3P-7-tetrade + 0.0179 1-acylglycerol-3P-8,11,14,17-eico + 0.0005 1-acylglycerol-3P-8,11-eico + 0.0005 1-acylglycerol-3P-9,12,15,18,21-tetra + 0.0005 1-acylglycerol-3P-9,12,15,18-tetraco + 0.0005 1-acylglycerol-3P-9-eicose + 0.0005 1-acylglycerol-3P-9-heptade + 0.0005 1-acylglycerol-3P-9-octade + 0.0005 1-acylglycerol-3P-9-tetrade + 0.2118 1-acylglycerol-3P-arach + 0.0266 1-acylglycerol-3P-cis-vac + 0.0228 1-acylglycerol-3P-dihomo-gamma + 0.0005 1-acylglycerol-3P-docosa + 0.0005 1-acylglycerol-3P-eico + 0.0012 1-acylglycerol-3P-gamma-lin + 0.0005 1-acylglycerol-3P-heneico + 0.0005 1-acylglycerol-3P-heptade + 0.0005 1-acylglycerol-3P-hexacosa + 0.0005 1-acylglycerol-3P-hexecose + 0.0005 1-acylglycerol-3P-laur + 0.0678 1-acylglycerol-3P-lin + 0.0019 1-acylglycerol-3P-linolen + 0.0056 1-acylglycerol-3P-myrist + 0.0005 1-acylglycerol-3P-nanode + 0.136 1-acylglycerol-3P-ol + 0.0678 1-acylglycerol-3P-palm + 0.0005 1-acylglycerol-3P-palmn + 0.0005 1-acylglycerol-3P-pentade + 0.3553 1-acylglycerol-3P-stea + 0.0005 1-acylglycerol-3P-tetraco + 0.0005 1-acylglycerol-3P-trico + 0.0005 1-acylglycerol-3P-tridec => 1-acylglycerol-3P-LD-PI pool  (cytosol)

10. HMR_0560
   0.002 1-acylglycerol-3P-10,13,16,19-doco + 0.002 1-acylglycerol-3P-10,13,16-docosa + 0.002 1-acylglycerol-3P-10-heptade + 0.002 1-acylglycerol-3P-11,14,17-eico + 0.002 1-acylglycerol-3P-11,14-eicosa + 0.002 1-acylglycerol-3P-11-docose + 0.002 1-acylglycerol-3P-11-eico + 0.002 1-acylglycerol-3P-12,15,18,21-tetra + 0.002 1-acylglycerol-3P-13,16,19-doco + 0.002 1-acylglycerol-3P-13,16-docosa + 0.002 1-acylglycerol-3P-13-docose + 0.002 1-acylglycerol-3P-13-eicose + 0.002 1-acylglycerol-3P-13-octade + 0.002 1-acylglycerol-3P-15-tetra + 0.003 1-acylglycerol-3P-4,7,10,13,16,19-doco + 0.002 1-acylglycerol-3P-4,7,10,13,16-docosa + 0.0068 1-acylglycerol-3P-5,8,11,14,17-eico + 0.002 1-acylglycerol-3P-5,8,11-eico + 0.002 1-acylglycerol-3P-5-tetrade + 0.002 1-acylglycerol-3P-6,9,12,15,18,21-tetra + 0.002 1-acylglycerol-3P-6,9,12,15,18-tetraco + 0.002 1-acylglycerol-3P-6,9,12,15-octa + 0.002 1-acylglycerol-3P-6,9-octa + 0.002 1-acylglycerol-3P-7,10,13,16,19-docosa + 0.002 1-acylglycerol-3P-7,10,13,16-docosa + 0.0358 1-acylglycerol-3P-7-hexade + 0.002 1-acylglycerol-3P-7-octade + 0.002 1-acylglycerol-3P-7-tetrade + 0.002 1-acylglycerol-3P-8,11,14,17-eico + 0.002 1-acylglycerol-3P-8,11-eico + 0.002 1-acylglycerol-3P-9,12,15,18,21-tetra + 0.002 1-acylglycerol-3P-9,12,15,18-tetraco + 0.002 1-acylglycerol-3P-9-eicose + 0.002 1-acylglycerol-3P-9-heptade + 0.002 1-acylglycerol-3P-9-octade + 0.002 1-acylglycerol-3P-9-tetrade + 0.0136 1-acylglycerol-3P-arach + 0.0453 1-acylglycerol-3P-cis-vac + 0.002 1-acylglycerol-3P-dihomo-gamma + 0.002 1-acylglycerol-3P-docosa + 0.002 1-acylglycerol-3P-eico + 0.002 1-acylglycerol-3P-gamma-lin + 0.002 1-acylglycerol-3P-heneico + 0.002 1-acylglycerol-3P-heptade + 0.002 1-acylglycerol-3P-hexacosa + 0.002 1-acylglycerol-3P-hexecose + 0.002 1-acylglycerol-3P-laur + 0.025 1-acylglycerol-3P-lin + 0.0075 1-acylglycerol-3P-linolen + 0.011 1-acylglycerol-3P-myrist + 0.002 1-acylglycerol-3P-nanode + 0.061 1-acylglycerol-3P-ol + 0.557 1-acylglycerol-3P-palm + 0.002 1-acylglycerol-3P-palmn + 0.002 1-acylglycerol-3P-pentade + 0.138 1-acylglycerol-3P-stea + 0.002 1-acylglycerol-3P-tetraco + 0.002 1-acylglycerol-3P-trico + 0.002 1-acylglycerol-3P-tridec => 1-acylglycerol-3P-LD-SM pool  (cytosol)

11. HMR_0561
   0.0001 1-acylglycerol-3P-10,13,16,19-doco + 0.0001 1-acylglycerol-3P-10,13,16-docosa + 0.0001 1-acylglycerol-3P-10-heptade + 0.0001 1-acylglycerol-3P-11,14,17-eico + 0.0001 1-acylglycerol-3P-11,14-eicosa + 0.0001 1-acylglycerol-3P-11-docose + 0.0001 1-acylglycerol-3P-11-eico + 0.0001 1-acylglycerol-3P-12,15,18,21-tetra + 0.0001 1-acylglycerol-3P-13,16,19-doco + 0.0001 1-acylglycerol-3P-13,16-docosa + 0.0001 1-acylglycerol-3P-13-docose + 0.0001 1-acylglycerol-3P-13-eicose + 0.0001 1-acylglycerol-3P-13-octade + 0.0001 1-acylglycerol-3P-15-tetra + 0.0081 1-acylglycerol-3P-4,7,10,13,16,19-doco + 0.0016 1-acylglycerol-3P-4,7,10,13,16-docosa + 0.0003 1-acylglycerol-3P-5,8,11,14,17-eico + 0.0001 1-acylglycerol-3P-5,8,11-eico + 0.0001 1-acylglycerol-3P-5-tetrade + 0.0001 1-acylglycerol-3P-6,9,12,15,18,21-tetra + 0.0001 1-acylglycerol-3P-6,9,12,15,18-tetraco + 0.0025 1-acylglycerol-3P-6,9,12,15-octa + 0.0001 1-acylglycerol-3P-6,9-octa + 0.0018 1-acylglycerol-3P-7,10,13,16,19-docosa + 0.0032 1-acylglycerol-3P-7,10,13,16-docosa + 0.0229 1-acylglycerol-3P-7-hexade + 0.0001 1-acylglycerol-3P-7-octade + 0.0001 1-acylglycerol-3P-7-tetrade + 0.0001 1-acylglycerol-3P-8,11,14,17-eico + 0.0001 1-acylglycerol-3P-8,11-eico + 0.0001 1-acylglycerol-3P-9,12,15,18,21-tetra + 0.0001 1-acylglycerol-3P-9,12,15,18-tetraco + 0.0001 1-acylglycerol-3P-9-eicose + 0.0001 1-acylglycerol-3P-9-heptade + 0.0001 1-acylglycerol-3P-9-octade + 0.0001 1-acylglycerol-3P-9-tetrade + 0.0521 1-acylglycerol-3P-arach + 0.0217 1-acylglycerol-3P-cis-vac + 0.0023 1-acylglycerol-3P-dihomo-gamma + 0.0001 1-acylglycerol-3P-docosa + 0.0001 1-acylglycerol-3P-eico + 0.003 1-acylglycerol-3P-gamma-lin + 0.0001 1-acylglycerol-3P-heneico + 0.0001 1-acylglycerol-3P-heptade + 0.0001 1-acylglycerol-3P-hexacosa + 0.0001 1-acylglycerol-3P-hexecose + 0.0001 1-acylglycerol-3P-laur + 0.281 1-acylglycerol-3P-lin + 0.0119 1-acylglycerol-3P-linolen + 0.0024 1-acylglycerol-3P-myrist + 0.0001 1-acylglycerol-3P-nanode + 0.4226 1-acylglycerol-3P-ol + 0.12 1-acylglycerol-3P-palm + 0.0001 1-acylglycerol-3P-palmn + 0.0001 1-acylglycerol-3P-pentade + 0.0384 1-acylglycerol-3P-stea + 0.0001 1-acylglycerol-3P-tetraco + 0.0001 1-acylglycerol-3P-trico + 0.0001 1-acylglycerol-3P-tridec => 1-acylglycerol-3P-bile-PC pool  (cytosol)

12. HMR_5238
   LDL remnant => 25 2-lysolecithin pool + apoB100 + 110 CDP-diacylglycerol-LD-PI pool + 425 PC-LD pool + 30 PE-LD pool + 160 SM pool  (lysosome)

13. HMR_5247
   chylomicron remnant [lysosome] => 2-lysolecithin pool [lysosome] + apoB48 [lysosome] + apoE [lysosome] + 2 cholesterol [lysosome] + 3 cholesterol-ester pool [lysosome] + PC-LD pool [lysosome] + PE-LD pool [lysosome] + PI pool [lysosome] + PS-LD pool [lysosome] + SM pool [cytosol] + 90 TAG-LD pool [lysosome]

14. HMR_0031
   0.19 1,2-diacylglycerol-LD-TAG pool + 0.0014 1-acyl-PE pool + 0.0024 1-radyl-2-acyl-sn-glycero-3-phosphocholine + 0.0006 2-lysolecithin pool + 0.005 cholesterol + 0.34 cholesterol-ester pool + 0.005 fatty acid-LD-TG1 pool + 0.0008 O-1-alk-1-enyl-2-acyl-sn-glycero-3-phosphoethanolamine + 0.0092 PC-LD pool + 0.0034 PE-LD pool + 0.0016 PI pool + 0.0002 PS-LD pool + 0.0004 SM pool + 0.44 TAG-LD pool => lipid droplet  (cytosol)
   Genes: PLIN3 or PLIN2 or BSCL2 or FITM2

15. (arm)
   lipid droplet => pmet_HMR_0032  (cytosol)
   Genes: PRKACA or PRKACB or PPP1CA or PPP1CC or PPP1CB

16. (No1)
   0.00050186 prot_P17612 [extracellular] + pmet_HMR_0032 [cytosol] => 0.19 1,2-diacylglycerol-LD-TAG pool [cytosol] + 0.0014 1-acyl-PE pool [cytosol] + 0.0024 1-radyl-2-acyl-sn-glycero-3-phosphocholine [cytosol] + 0.0006 2-lysolecithin pool [cytosol] + 0.005 cholesterol [cytosol] + 0.34 cholesterol-ester pool [cytosol] + 0.005 fatty acid-LD-TG1 pool [cytosol] + 0.0008 O-1-alk-1-enyl-2-acyl-sn-glycero-3-phosphoethanolamine [cytosol] + 0.0092 PC-LD pool [cytosol] + 0.0034 PE-LD pool [cytosol] + 0.0016 PI pool [cytosol] + 0.0002 PS-LD pool [cytosol] + 0.0004 SM pool [cytosol] + 0.44 TAG-LD pool [cytosol]
   Genes: PRKACA

17. (No2)
   0.00050186 prot_P22694 [extracellular] + pmet_HMR_0032 [cytosol] => 0.19 1,2-diacylglycerol-LD-TAG pool [cytosol] + 0.0014 1-acyl-PE pool [cytosol] + 0.0024 1-radyl-2-acyl-sn-glycero-3-phosphocholine [cytosol] + 0.0006 2-lysolecithin pool [cytosol] + 0.005 cholesterol [cytosol] + 0.34 cholesterol-ester pool [cytosol] + 0.005 fatty acid-LD-TG1 pool [cytosol] + 0.0008 O-1-alk-1-enyl-2-acyl-sn-glycero-3-phosphoethanolamine [cytosol] + 0.0092 PC-LD pool [cytosol] + 0.0034 PE-LD pool [cytosol] + 0.0016 PI pool [cytosol] + 0.0002 PS-LD pool [cytosol] + 0.0004 SM pool [cytosol] + 0.44 TAG-LD pool [cytosol]
   Genes: PRKACB

18. (No3)
   1.634e-06 prot_P62136 [extracellular] + pmet_HMR_0032 [cytosol] => 0.19 1,2-diacylglycerol-LD-TAG pool [cytosol] + 0.0014 1-acyl-PE pool [cytosol] + 0.0024 1-radyl-2-acyl-sn-glycero-3-phosphocholine [cytosol] + 0.0006 2-lysolecithin pool [cytosol] + 0.005 cholesterol [cytosol] + 0.34 cholesterol-ester pool [cytosol] + 0.005 fatty acid-LD-TG1 pool [cytosol] + 0.0008 O-1-alk-1-enyl-2-acyl-sn-glycero-3-phosphoethanolamine [cytosol] + 0.0092 PC-LD pool [cytosol] + 0.0034 PE-LD pool [cytosol] + 0.0016 PI pool [cytosol] + 0.0002 PS-LD pool [cytosol] + 0.0004 SM pool [cytosol] + 0.44 TAG-LD pool [cytosol]
   Genes: PPP1CA

19. (No4)
   1.634e-06 prot_P36873 [extracellular] + pmet_HMR_0032 [cytosol] => 0.19 1,2-diacylglycerol-LD-TAG pool [cytosol] + 0.0014 1-acyl-PE pool [cytosol] + 0.0024 1-radyl-2-acyl-sn-glycero-3-phosphocholine [cytosol] + 0.0006 2-lysolecithin pool [cytosol] + 0.005 cholesterol [cytosol] + 0.34 cholesterol-ester pool [cytosol] + 0.005 fatty acid-LD-TG1 pool [cytosol] + 0.0008 O-1-alk-1-enyl-2-acyl-sn-glycero-3-phosphoethanolamine [cytosol] + 0.0092 PC-LD pool [cytosol] + 0.0034 PE-LD pool [cytosol] + 0.0016 PI pool [cytosol] + 0.0002 PS-LD pool [cytosol] + 0.0004 SM pool [cytosol] + 0.44 TAG-LD pool [cytosol]
   Genes: PPP1CC

20. (No5)
   1.634e-06 prot_P62140 [extracellular] + pmet_HMR_0032 [cytosol] => 0.19 1,2-diacylglycerol-LD-TAG pool [cytosol] + 0.0014 1-acyl-PE pool [cytosol] + 0.0024 1-radyl-2-acyl-sn-glycero-3-phosphocholine [cytosol] + 0.0006 2-lysolecithin pool [cytosol] + 0.005 cholesterol [cytosol] + 0.34 cholesterol-ester pool [cytosol] + 0.005 fatty acid-LD-TG1 pool [cytosol] + 0.0008 O-1-alk-1-enyl-2-acyl-sn-glycero-3-phosphoethanolamine [cytosol] + 0.0092 PC-LD pool [cytosol] + 0.0034 PE-LD pool [cytosol] + 0.0016 PI pool [cytosol] + 0.0002 PS-LD pool [cytosol] + 0.0004 SM pool [cytosol] + 0.44 TAG-LD pool [cytosol]
   Genes: PPP1CB

21. HMR_10016
   0.0778 alanine + 0.0531 arginine + 0.0373 asparagine + 0.0547 aspartate + 0.014 cysteine + 0.0778 glutamate + 0.0442 glutamine + 0.0697 glycine + 0.0205 histidine + 0.0502 isoleucine + 0.095 leucine + 0.0716 lysine + 0.023 methionine + 0.0363 phenylalanine + 0.0499 proline + 0.0679 serine + 0.0526 threonine + 0.0096 tryptophan + 0.0274 tyrosine + 0.0674 valine => protein pool  (cytosol)

22. HMR_10018
   0.41 choline + CTP + 0.38 ethanolamine + 0.1 inositol + 0.11 serine + phosphatidate => CMP + PPi + phosphatidyl pool  (cytosol)

23. HMR_10020
   0.004256 (S)-dihydroorotate + 0.001372 2,3-bisphospho-D-glycerate + 0.002171 3-phospho-D-glycerate + 0.002548 3-phosphoserine + 0.000168 acetyl-CoA + 0.003295 ADP + 0.004615 AKG + 0.040409 alanine + 0.000243 AMP + 0.001476 arginine + 0.001245 asparagine + 0.086401 aspartate + 0.027057 ATP + 0.003381 citrate + 0.023369 CoA + 0.005194 CTP + 0.000486 cysteine + 0.000214 dCMP + 0.009415 DHAP + 0.008772 fructose-1,6-bisphosphate + 0.000562 fructose-6-phosphate + 0.002808 fumarate + 0.000816 GAP + 0.000174 GDP + 0.003908 glucose-6-phosphate + 0.36912 glutamate + 0.099753 glutamine + 0.021499 glycine + 0.000104 GMP + 0.017868 GSH + 0.000104 GSSG + 0.00392 GTP + 0.002374 histidine + 0.000185 isocitrate + 0.010185 isoleucine + 0.010185 leucine + 0.00293 lysine + 0.008043 malate + 0.0037 methionine + 0.002907 NAD+ + 0.000434 NADH + 0.000162 NADP+ + 0.000376 NADPH + 0.004864 phenylalanine + 0.010237 phenylpyruvate + 0.007133 proline + 0.034017 pyruvate + 0.000162 ribose-5-phosphate + 0.028134 serine + 0.038748 threonine + 0.001042 tryptophan + 0.005431 tyrosine + 0.00077 UDP + 0.00883 UDP-glucose + 0.000567 UDP-glucuronate + 0.051926 UDP-N-acetylglucosamine + 0.010208 UTP + 0.008761 valine => metabolite pool  (cytosol)

24. HMR_0556
   0.0005 1-acylglycerol-3P-10,13,16,19-doco + 0.0005 1-acylglycerol-3P-10,13,16-docosa + 0.0005 1-acylglycerol-3P-10-heptade + 0.0005 1-acylglycerol-3P-11,14,17-eico + 0.0005 1-acylglycerol-3P-11,14-eicosa + 0.0005 1-acylglycerol-3P-11-docose + 0.0005 1-acylglycerol-3P-11-eico + 0.0005 1-acylglycerol-3P-12,15,18,21-tetra + 0.0005 1-acylglycerol-3P-13,16,19-doco + 0.0005 1-acylglycerol-3P-13,16-docosa + 0.0005 1-acylglycerol-3P-13-docose + 0.0005 1-acylglycerol-3P-13-eicose + 0.0005 1-acylglycerol-3P-13-octade + 0.0005 1-acylglycerol-3P-15-tetra + 0.0252 1-acylglycerol-3P-4,7,10,13,16,19-doco + 0.0039 1-acylglycerol-3P-4,7,10,13,16-docosa + 0.0109 1-acylglycerol-3P-5,8,11,14,17-eico + 0.0005 1-acylglycerol-3P-5,8,11-eico + 0.0005 1-acylglycerol-3P-5-tetrade + 0.0005 1-acylglycerol-3P-6,9,12,15,18,21-tetra + 0.0005 1-acylglycerol-3P-6,9,12,15,18-tetraco + 0.0026 1-acylglycerol-3P-6,9,12,15-octa + 0.0005 1-acylglycerol-3P-6,9-octa + 0.0056 1-acylglycerol-3P-7,10,13,16,19-docosa + 0.0011 1-acylglycerol-3P-7,10,13,16-docosa + 0.0105 1-acylglycerol-3P-7-hexade + 0.0005 1-acylglycerol-3P-7-octade + 0.0005 1-acylglycerol-3P-7-tetrade + 0.0178 1-acylglycerol-3P-8,11,14,17-eico + 0.0005 1-acylglycerol-3P-8,11-eico + 0.0005 1-acylglycerol-3P-9,12,15,18,21-tetra + 0.0005 1-acylglycerol-3P-9,12,15,18-tetraco + 0.0005 1-acylglycerol-3P-9-eicose + 0.0005 1-acylglycerol-3P-9-heptade + 0.0005 1-acylglycerol-3P-9-octade + 0.0005 1-acylglycerol-3P-9-tetrade + 0.0709 1-acylglycerol-3P-arach + 0.0271 1-acylglycerol-3P-cis-vac + 0.0228 1-acylglycerol-3P-dihomo-gamma + 0.0005 1-acylglycerol-3P-docosa + 0.0005 1-acylglycerol-3P-eico + 0.0036 1-acylglycerol-3P-gamma-lin + 0.0005 1-acylglycerol-3P-heneico + 0.0005 1-acylglycerol-3P-heptade + 0.0005 1-acylglycerol-3P-hexacosa + 0.0005 1-acylglycerol-3P-hexecose + 0.0005 1-acylglycerol-3P-laur + 0.2479 1-acylglycerol-3P-lin + 0.0047 1-acylglycerol-3P-linolen + 0.0054 1-acylglycerol-3P-myrist + 0.0005 1-acylglycerol-3P-nanode + 0.1143 1-acylglycerol-3P-ol + 0.2781 1-acylglycerol-3P-palm + 0.0005 1-acylglycerol-3P-palmn + 0.0005 1-acylglycerol-3P-pentade + 0.1271 1-acylglycerol-3P-stea + 0.0005 1-acylglycerol-3P-tetraco + 0.0005 1-acylglycerol-3P-trico + 0.0005 1-acylglycerol-3P-tridec => 1-acylglycerol-3P-LD-PC pool  (cytosol)

25. HMR_0686
   fatty acid-LD-TG2 pool => 0.0001 (10Z)-heptadecenoic acid + 0.0001 (11Z,14Z)-eicosadienoic acid + 0.0001 (11Z,14Z,17Z)-eicosatrienoic acid + 0.0001 (13Z)-eicosenoic acid + 0.0001 (13Z)-octadecenoic acid + 0.0001 (13Z,16Z)-docosadienoic acid + 0.0016 (4Z,7Z,10Z,13Z,16Z)-DPA + 0.0001 (6Z,9Z)-octadecadienoic acid + 0.0001 (6Z,9Z,12Z,15Z,18Z)-TPA + 0.0001 (6Z,9Z,12Z,15Z,18Z,21Z)-THA + 0.0001 (7Z)-octadecenoic acid + 0.0001 (7Z)-tetradecenoic acid + 0.0001 (9E)-tetradecenoic acid + 0.0001 (9Z,12Z,15Z,18Z)-TTA + 0.0001 (9Z,12Z,15Z,18Z,21Z)-TPA + 0.0001 10,13,16,19-docosatetraenoic acid + 0.0001 10,13,16-docosatriynoic acid + 0.0001 12,15,18,21-tetracosatetraenoic acid + 0.0001 13,16,19-docosatrienoic acid + 0.0001 7-palmitoleic acid + 0.0001 8,11-eicosadienoic acid + 0.0001 9-eicosenoic acid + 0.0001 9-heptadecylenic acid + 0.0032 adrenic acid + 0.0521 arachidonate + 0.0001 behenic acid + 0.0001 cerotic acid + 0.0001 cis-cetoleic acid + 0.0001 cis-erucic acid + 0.0001 cis-gondoic acid + 0.0217 cis-vaccenic acid + 0.0081 DHA + 0.0023 dihomo-gamma-linolenate + 0.0018 DPA + 0.0001 eicosanoate + 0.0001 elaidate + 0.0003 EPA + 0.003 gamma-linolenate + 0.0001 henicosanoic acid + 0.0001 lauric acid + 0.0001 lignocerate + 0.281 linoleate + 0.0119 linolenate + 0.0001 margaric acid + 0.0001 mead acid + 0.0024 myristic acid + 0.0001 nervonic acid + 0.0001 nonadecylic acid + 0.4226 oleate + 0.0001 omega-3-arachidonic acid + 0.12 palmitate + 0.0229 palmitolate + 0.0001 pentadecylic acid + 0.0001 physeteric acid + 0.0384 stearate + 0.0025 stearidonic acid + 0.0001 tricosanoic acid + 0.0001 tridecylic acid + 0.0001 ximenic acid  (cytosol)

26. HMR_10019
   H2O + 3 palmitate + sn-glycerol-3-phosphate + 0.27 stearate => Pi + fatty acid pool  (cytosol)

27. (arm)
   1-acylglycerol-VLDL pool + H2O => pmet_HMR_0010  (cytosol)
   Genes: MGLL or ABHD12 or ABHD6

28. (No1)
   0.00024582 prot_Q99685 [extracellular] + pmet_HMR_0010 [cytosol] => fatty acid-LD-TG1 pool [cytosol] + glycerol [cytosol]
   Genes: MGLL

29. (No2)
   0.00024582 prot_Q8N2K0 [extracellular] + pmet_HMR_0010 [cytosol] => fatty acid-LD-TG1 pool [cytosol] + glycerol [cytosol]
   Genes: ABHD12

30. (No3)
   0.00024582 prot_Q9BV23 [extracellular] + pmet_HMR_0010 [cytosol] => fatty acid-LD-TG1 pool [cytosol] + glycerol [cytosol]
   Genes: ABHD6

Subsystem: Pool reactions